One subsystem of AGORA2 Bifidobacterium breve MCC 1454, a genome-scale metabolic model of Bifidobacterium breve MCC 1454, version 2.01: 5 reactions and 6 genes.

1. Ferroxidase, EC 1.16.3.1
   4 Fe2+ + 4 H+ + O2 => 4 Fe3+ + 2 H2O  (cytosol)
   Genes: BBM1454_RS01315 or BBM1454_RS01410

2. GTP diphosphokinase, EC 2.7.6.5
   ATP + GTP => AMP + Guanosine 3-diphosphate 5-triphosphate + H+  (cytosol)
   Genes: BBM1454_RS06750 or BBM1454_RS06905

3. 5-Nucleotidase (dTMP), EC 3.1.3.35, 3.1.3.5, 3.1.3.89
   H2O + NMN => phosphate + N-Ribosylnicotinamide  (cytosol)
   Genes: BBM1454_RS10335

4. Riboflavin Kinase, EC 2.7.1.26
   ATP + Riboflavin => ADP + FMN + H+  (cytosol)
   Genes: BBM1454_RS02525 and BBM1454_RS02525

5. FMN Adenylyltransferase, EC 2.7.7.2
   ATP + FMN + H+ => FAD + Diphosphate  (cytosol)
   Genes: BBM1454_RS02525 and BBM1454_RS02525

Subsystem: Vitamin B2 metabolism